SRR9206028.asm1 (Gibbons-Lab/2021_microbiome_course_data): NAD Metabolism
Organism: an organism or community that the file does not name
5 reactions and 3 genes.
The model file names no subsystems; reactions are grouped by the subsystem or pathway that their identifiers have in BiGG, VMH, KEGG or MetaCyc, so a group may be only a fragment of its pathway.

1. Nicotinate-mononucleotide adenylyltransferase (NADS2), EC 6.3.5.1
   ATP + Deamino-NAD+ + L-Glutamine + H2O -> AMP + L-Glutamate + H+ + Nicotinamide adenine dinucleotide + Diphosphate  (cytosol)
   Genes: k141_60_33
   Rhea 24384, 24385; KEGG R00257; MetaNetX MNXR97678

2. Nicotinamide ribonucleotide phosphohydrolase (NMNHYD), EC 3.1.3.-, 3.1.3.5
   H2O + NMN -> Phosphate + N Ribosylnicotinamide  (cytosol)
   Genes: k141_66_124
   Rhea 30815, 30816; KEGG R02323; MetaNetX MNXR101970

3. Purine nucleoside phosphorylase (PNP), EC 2.4.2.1
   Phosphate + N Ribosylnicotinamide <-> H+ + Nicotinamide + Alpha-D-Ribose 1-phosphate  (cytosol)
   Genes: k141_96_74
   KEGG R02294; MetaNetX MNXR103048

4. Nucleotide phosphatase (NP1), EC 2.4.2.1
   H+ + Nicotinate + Alpha-D-Ribose 1-phosphate -> Nicotinate D-ribonucleoside + Phosphate  (cytosol)
   Genes: k141_96_74
   KEGG R02295; MetaNetX MNXR102011

5. 5'-nucleotidase (NT5C), EC 3.1.3.-, 3.1.3.5
   H2O + Nicotinate D-ribonucleotide -> Nicotinate D-ribonucleoside + Phosphate  (cytosol)
   Genes: k141_66_124
   Rhea 30935, 30936; KEGG R03346; MetaNetX MNXR102027

Genes: k141_60_33, k141_66_124, k141_96_74